Reactions with no subsystem in Burkholderia cenocepacia (strain MC0-3) (part 5 of 8)
Subsystem of Path2Models BMID000000141051, a genome-scale metabolic model of Burkholderia cenocepacia (strain MC0-3). It holds 973 reactions and 961 genes.

488. MNXR62089_i, EC 1.1.99.-
   octan-1-ol + an oxidized electron acceptor <=> AH2 + octanal  (intracellular)
   Genes: MetaCyc_GHD9_3163_MONOMER

489. MNXR62038_i, EC 1.1.99.-
   chloroacetaldehyde + AH2 <=> 2-chloroethanol + an oxidized electron acceptor  (intracellular)
   Genes: MetaCyc_GHD9_5238_MONOMER

490. MNXR58323_i, EC 1.14.19.-, 1.14.19.6
   2 H2O + linoleate + an oxidized electron acceptor <=> AH2 + oleate + dioxygen  (intracellular)
   Genes: MetaCyc_GHD9_6574_MONOMER or MetaCyc_GHD9_4393_MONOMER or MetaCyc_GHD9_4497_MONOMER or MetaCyc_GHD9_4587_MONOMER or MetaCyc_GHD9_4592_MONOMER or MetaCyc_GHD9_1756_MONOMER or MetaCyc_GHD9_2604_MONOMER or MetaCyc_GHD9_2784_MONOMER

491. MNXR63946_i
   H(+) + H2O + (Z)-3-aminoacrylate + an oxidized electron acceptor <=> AH2 + (Z)-3-aminoperacrylic acid  (intracellular)

492. MNXR62000_i
   pyruvate + AH2 <=> (S)-lactate + an oxidized electron acceptor  (intracellular)
   Genes: MetaCyc_GHD9_3459_MONOMER or MetaCyc_GHD9_5737_MONOMER

493. AMP,sulfite:acceptor oxidoreductase (adenosine-5'-phosphosulfate-forming) (MNXR56711_i), EC 1.8.99.2
   2 H(+) + AMP + HSO(3)(-) + an oxidized electron acceptor <=> AH2 + adenosine 5'-phosphosulfate  (intracellular)
   Genes: MetaCyc_GHD9_2549_MONOMER
   KEGG R00860

494. MNXR62676_i, EC 1.3.99.4
   3-oxo-23,24-bisnorchol-4-en-22-oyl-CoA + an oxidized electron acceptor <=> 3-one-23,24-bisnorchol-1,4-dien-22-yl-CoA + AH2  (intracellular)
   Genes: MetaCyc_GHD9_6960_MONOMER

495. MNXR58298_i, EC 1.2.99.2
   H2O + carbon monoxide + an oxidized electron acceptor <=> CO(2) + AH2  (intracellular)
   Genes: MetaCyc_GHD9_2714_MONOMER

496. MNXR61632_i, EC 1.3.99.4
   3-oxosteroid + an oxidized electron acceptor <=> a 3-oxo-D1-steroid + AH2  (intracellular)
   Genes: MetaCyc_GHD9_6960_MONOMER

497. MNXR62664_i, EC 1.3.99.4
   an oxidized electron acceptor + cholest-4-en-3-one <=> cholest-dien-3-one + AH2  (intracellular)
   Genes: MetaCyc_GHD9_6960_MONOMER

498. ammonia monooxygenase (MNXR61178_i), EC 1.14.99.39
   H2O + hydroxylamine + an oxidized electron acceptor <=> NH4(+) + AH2 + dioxygen  (intracellular)
   KEGG R09519

499. MNXR20390_i, EC 2.1.2.10
   a [glycine-cleavage complex H protein] N6-aminomethyldihydrolipoyl-L-lysine + (6S)-5,6,7,8-tetrahydrofolate <=> a [glycine-cleavage complex H protein] N6-dihydrolipoyl-L-lysine + NH4(+) + (6R)-5,10-methylenetetrahydrofolate  (intracellular)
   Genes: MetaCyc_GHD9_163_MONOMER

500. MNXR23378_i, EC 1.8.1.4
   H(+) + NADH(2-) + a [glycine-cleavage complex H protein] N6-lipoyl-L-lysine <=> a [glycine-cleavage complex H protein] N6-dihydrolipoyl-L-lysine + NAD(+)  (intracellular)
   Genes: MetaCyc_GHD9_163_MONOMER or MetaCyc_GHD9_1257_MONOMER or MetaCyc_GHD9_1528_MONOMER or MetaCyc_GHD9_2212_MONOMER

501. MNXR22689_i, EC 1.1.1.1
   H(+) + NADH(2-) + 3-indoleglycolaldehyde <=> NAD(+) + indole-3-glycol  (intracellular)
   Genes: MetaCyc_GHD9_6109_MONOMER or MetaCyc_GHD9_6201_MONOMER or MetaCyc_GHD9_6392_MONOMER or MetaCyc_GHD9_6956_MONOMER or MetaCyc_GHD9_3353_MONOMER or MetaCyc_GHD9_3796_MONOMER or MetaCyc_GHD9_3952_MONOMER or MetaCyc_GHD9_4058_MONOMER or MetaCyc_GHD9_4171_MONOMER or MetaCyc_GHD9_4460_MONOMER or MetaCyc_GHD9_4575_MONOMER or MetaCyc_GHD9_5549_MONOMER or MetaCyc_GHD9_5715_MONOMER or MetaCyc_GHD9_5741_MONOMER or MetaCyc_GHD9_5863_MONOMER or MetaCyc_GHD9_5949_MONOMER or MetaCyc_GHD9_6035_MONOMER or MetaCyc_GHD9_480_MONOMER or MetaCyc_GHD9_631_MONOMER or MetaCyc_GHD9_1249_MONOMER or MetaCyc_GHD9_1361_MONOMER or MetaCyc_GHD9_2381_MONOMER or MetaCyc_GHD9_3194_MONOMER or MetaCyc_GHD9_3246_MONOMER or MetaCyc_GHD9_3593_MONOMER

502. MNXR62414_i, EC 1.2.1.3
   2 H(+) + NADH(2-) + (2-trans-6-trans)-farnesoate <=> (2E,6E)-farnesal + H2O + NAD(+)  (intracellular)
   Genes: MetaCyc_GHD9_4164_MONOMER or MetaCyc_GHD9_5311_MONOMER or MetaCyc_GHD9_2492_MONOMER

503. 3-Methylbutanol:NAD(P) oxidoreductase (MNXR16261_i), EC 1.1.1.1, 1.1.1.265
   H(+) + NADH(2-) + 3-methylbutanal <=> isoamylol + NAD(+)  (intracellular)
   Genes: MetaCyc_GHD9_6109_MONOMER or MetaCyc_GHD9_6201_MONOMER or MetaCyc_GHD9_6392_MONOMER or MetaCyc_GHD9_6956_MONOMER or MetaCyc_GHD9_3353_MONOMER or MetaCyc_GHD9_3796_MONOMER or MetaCyc_GHD9_3952_MONOMER or MetaCyc_GHD9_4058_MONOMER or MetaCyc_GHD9_4171_MONOMER or MetaCyc_GHD9_4460_MONOMER or MetaCyc_GHD9_4575_MONOMER or MetaCyc_GHD9_5549_MONOMER or MetaCyc_GHD9_5715_MONOMER or MetaCyc_GHD9_5741_MONOMER or MetaCyc_GHD9_5863_MONOMER or MetaCyc_GHD9_5949_MONOMER or MetaCyc_GHD9_6035_MONOMER or MetaCyc_GHD9_480_MONOMER or MetaCyc_GHD9_631_MONOMER or MetaCyc_GHD9_1249_MONOMER or MetaCyc_GHD9_1361_MONOMER or MetaCyc_GHD9_2381_MONOMER or MetaCyc_GHD9_3194_MONOMER or MetaCyc_GHD9_3246_MONOMER or MetaCyc_GHD9_3593_MONOMER
   KEGG R05685

504. MNXR20704_i, EC 1.2.1.3
   H2O + octanal + NAD(+) <=> 2 H(+) + NADH(2-) + octanoate  (intracellular)
   Genes: MetaCyc_GHD9_6202_MONOMER or MetaCyc_GHD9_6351_MONOMER or MetaCyc_GHD9_6366_MONOMER or MetaCyc_GHD9_6659_MONOMER or MetaCyc_GHD9_6727_MONOMER or MetaCyc_GHD9_6885_MONOMER or MetaCyc_GHD9_3458_MONOMER or MetaCyc_GHD9_3817_MONOMER or MetaCyc_GHD9_4137_MONOMER or MetaCyc_GHD9_4581_MONOMER or MetaCyc_GHD9_4672_MONOMER or MetaCyc_GHD9_5025_MONOMER or MetaCyc_GHD9_5081_MONOMER or MetaCyc_GHD9_5731_MONOMER or MetaCyc_GHD9_6030_MONOMER or MetaCyc_GHD9_152_MONOMER or MetaCyc_GHD9_1818_MONOMER or MetaCyc_GHD9_2678_MONOMER or MetaCyc_GHD9_3084_MONOMER or MetaCyc_GHD9_3164_MONOMER or MetaCyc_GHD9_4164_MONOMER or MetaCyc_GHD9_5311_MONOMER or MetaCyc_GHD9_2492_MONOMER

505. RXN66-478
   phytol + NAD(+) <=> phytenal: C20H38O + NADH(2-) + H(+)  (intracellular)
   Genes: MetaCyc_GHD9_6109_MONOMER or MetaCyc_GHD9_6201_MONOMER or MetaCyc_GHD9_6392_MONOMER or MetaCyc_GHD9_6956_MONOMER or MetaCyc_GHD9_3353_MONOMER or MetaCyc_GHD9_3796_MONOMER or MetaCyc_GHD9_3952_MONOMER or MetaCyc_GHD9_4058_MONOMER or MetaCyc_GHD9_4171_MONOMER or MetaCyc_GHD9_4460_MONOMER or MetaCyc_GHD9_4575_MONOMER or MetaCyc_GHD9_5549_MONOMER or MetaCyc_GHD9_5715_MONOMER or MetaCyc_GHD9_5741_MONOMER or MetaCyc_GHD9_5863_MONOMER or MetaCyc_GHD9_5949_MONOMER or MetaCyc_GHD9_6035_MONOMER or MetaCyc_GHD9_480_MONOMER or MetaCyc_GHD9_631_MONOMER or MetaCyc_GHD9_1249_MONOMER or MetaCyc_GHD9_1361_MONOMER or MetaCyc_GHD9_2381_MONOMER or MetaCyc_GHD9_3194_MONOMER or MetaCyc_GHD9_3246_MONOMER

506. Secondary_alcohol:NAD+ oxidoreductase (MNXR8926_i), EC 1.1.1.1, 1.1.1.-
   H(+) + NADH(2-) + ketone <=> a secondary alcohol + NAD(+)  (intracellular)
   Genes: MetaCyc_GHD9_6109_MONOMER or MetaCyc_GHD9_6201_MONOMER or MetaCyc_GHD9_6392_MONOMER or MetaCyc_GHD9_6956_MONOMER or MetaCyc_GHD9_3353_MONOMER or MetaCyc_GHD9_3796_MONOMER or MetaCyc_GHD9_3952_MONOMER or MetaCyc_GHD9_4058_MONOMER or MetaCyc_GHD9_4171_MONOMER or MetaCyc_GHD9_4460_MONOMER or MetaCyc_GHD9_4575_MONOMER or MetaCyc_GHD9_5549_MONOMER or MetaCyc_GHD9_5715_MONOMER or MetaCyc_GHD9_5741_MONOMER or MetaCyc_GHD9_5863_MONOMER or MetaCyc_GHD9_5949_MONOMER or MetaCyc_GHD9_6035_MONOMER or MetaCyc_GHD9_480_MONOMER or MetaCyc_GHD9_631_MONOMER or MetaCyc_GHD9_1249_MONOMER or MetaCyc_GHD9_1361_MONOMER or MetaCyc_GHD9_1848_MONOMER or MetaCyc_GHD9_2381_MONOMER or MetaCyc_GHD9_3194_MONOMER or MetaCyc_GHD9_3246_MONOMER or MetaCyc_GHD9_3593_MONOMER
   KEGG R00624

507. MNXR22914_i, EC 1.1.1.1
   H(+) + NADH(2-) + 3-methylthiopropanal <=> 3-methylthiopropanol + NAD(+)  (intracellular)
   Genes: MetaCyc_GHD9_6109_MONOMER or MetaCyc_GHD9_6201_MONOMER or MetaCyc_GHD9_6392_MONOMER or MetaCyc_GHD9_6956_MONOMER or MetaCyc_GHD9_3353_MONOMER or MetaCyc_GHD9_3796_MONOMER or MetaCyc_GHD9_3952_MONOMER or MetaCyc_GHD9_4058_MONOMER or MetaCyc_GHD9_4171_MONOMER or MetaCyc_GHD9_4460_MONOMER or MetaCyc_GHD9_4575_MONOMER or MetaCyc_GHD9_5549_MONOMER or MetaCyc_GHD9_5715_MONOMER or MetaCyc_GHD9_5741_MONOMER or MetaCyc_GHD9_5863_MONOMER or MetaCyc_GHD9_5949_MONOMER or MetaCyc_GHD9_6035_MONOMER or MetaCyc_GHD9_480_MONOMER or MetaCyc_GHD9_631_MONOMER or MetaCyc_GHD9_1249_MONOMER or MetaCyc_GHD9_1361_MONOMER or MetaCyc_GHD9_2381_MONOMER or MetaCyc_GHD9_3194_MONOMER or MetaCyc_GHD9_3246_MONOMER or MetaCyc_GHD9_3593_MONOMER

508. MNXR21100_i, EC 1.1.1.1
   H(+) + NADH(2-) + 3-methoxy-4-hydroxyphenylglycolaldehyde <=> 3-methoxy-4-hydroxyphenylglycol + NAD(+)  (intracellular)
   Genes: MetaCyc_GHD9_6109_MONOMER or MetaCyc_GHD9_6201_MONOMER or MetaCyc_GHD9_6392_MONOMER or MetaCyc_GHD9_6956_MONOMER or MetaCyc_GHD9_3353_MONOMER or MetaCyc_GHD9_3796_MONOMER or MetaCyc_GHD9_3952_MONOMER or MetaCyc_GHD9_4058_MONOMER or MetaCyc_GHD9_4171_MONOMER or MetaCyc_GHD9_4460_MONOMER or MetaCyc_GHD9_4575_MONOMER or MetaCyc_GHD9_5549_MONOMER or MetaCyc_GHD9_5715_MONOMER or MetaCyc_GHD9_5741_MONOMER or MetaCyc_GHD9_5863_MONOMER or MetaCyc_GHD9_5949_MONOMER or MetaCyc_GHD9_6035_MONOMER or MetaCyc_GHD9_480_MONOMER or MetaCyc_GHD9_631_MONOMER or MetaCyc_GHD9_1249_MONOMER or MetaCyc_GHD9_1361_MONOMER or MetaCyc_GHD9_2381_MONOMER or MetaCyc_GHD9_3194_MONOMER or MetaCyc_GHD9_3246_MONOMER or MetaCyc_GHD9_3593_MONOMER

509. MNXR64148_i, EC 1.2.1.-
   H2O + fatty aldehyde + NAD(+) <=> 2 H(+) + NADH(2-) + a straight chain 2,3,4-saturated fatty acid  (intracellular)

510. MNXR64149_i, EC 6.2.1.-
   diphosphate(3-) + AMP + a straight chain 2,3,4-saturated fatty acyl CoA <=> CoA + ATP + a straight chain 2,3,4-saturated fatty acid  (intracellular)
   Genes: MetaCyc_GHD9_6587_MONOMER or MetaCyc_GHD9_6918_MONOMER or MetaCyc_GHD9_3298_MONOMER or MetaCyc_GHD9_4351_MONOMER or MetaCyc_GHD9_539_MONOMER or MetaCyc_GHD9_1978_MONOMER

511. MNXR64215_i, EC 1.1.1.-
   H2O + 2 NAD(+) + UDP-N-acetyl-alpha-D-mannosamine <=> 3 H(+) + 2 NADH(2-) + UDP-N-acetyl-beta-D-mannosaminouronate  (intracellular)

512. MNXR56888_i, EC 2.4.1.180
   H(+) + UDP + beta-D-ManNAcA-(1->4)-alpha-D-GlcNAc-1-diphospho-ditrans,octacis-undecaprenol <=> N-acetyl-D-glucosaminyldiphospho-ditrans,octacis-undecaprenol + UDP-N-acetyl-beta-D-mannosaminouronate  (intracellular)

513. UDP-N-acetyl-D-glucosamine:undecaprenyl-phosphate N-acetyl-D-glucosamine phosphotransferase (MNXR39721_i), EC 2.7.8.33
   UDP-N-acetyl-alpha-D-glucosamine(2-) + ditrans,octacis-undecaprenyl phosphate <=> N-acetyl-D-glucosaminyldiphospho-ditrans,octacis-undecaprenol + UMP(2-)  (intracellular)
   KEGG R08856

514. MNXR62269_i, EC 2.7.8.-
   UDP-N-acetylmuramoyl-L-alanyl-D-glutamyl-6-carboxy-L-lysyl-D-alanyl-D-alanine + trans,octacis-decaprenyl phosphate <=> N-acetylmuramoyl-pentapeptide-diphospho-decaprenol + UMP(2-)  (intracellular)
   Genes: MetaCyc_GHD9_548_MONOMER

515. MNXR62270_i, EC 2.4.1.227
   H(+) + N-acetylglucosamine--N-acetylmuramyl-(pentapeptide) pyrophosphoryl-decaprenol + UDP <=> N-acetylmuramoyl-pentapeptide-diphospho-decaprenol + UDP-N-acetyl-alpha-D-glucosamine(2-)  (intracellular)
   Genes: MetaCyc_GHD9_551_MONOMER

516. MNXR62354_i, EC 2.4.1.227
   H(+) + N-acetylmuramoyl-L-alanyl-D-glutamyl-L-lysyl-D-alanine-diphosphoundecaprenyl-N-acetylglucosamine + UDP <=> N-acetylmuramoyl-L-alanyl-γ-D-glutamyl-L-lysyl- D-alanyl-diphosphoundecaprenol + UDP-N-acetyl-alpha-D-glucosamine(2-)  (intracellular)
   Genes: MetaCyc_GHD9_551_MONOMER

517. MNXR37391_i, EC 2.7.8.13
   ditrans,octacis-undecaprenyl phosphate + UDP-N-acetylmuramoyl-L-alanyl-γ-D-glutamyl-L-lysyl-D-alanine <=> N-acetylmuramoyl-L-alanyl-γ-D-glutamyl-L-lysyl- D-alanyl-diphosphoundecaprenol + UMP(2-)  (intracellular)
   Genes: MetaCyc_GHD9_548_MONOMER

518. RXN-14025
   UMP(2-) + H2O <=> uridine + phosphate  (intracellular)
   Genes: MetaCyc_GHD9_4240_MONOMER

519. MNXR37458_i, EC 2.7.8.31
   UDP-D-glucose(2-) + ditrans,octacis-undecaprenyl phosphate <=> α-D-glucopyranosyl-diphosphoundecaprenol + UMP(2-)  (intracellular)
   Genes: MetaCyc_GHD9_3781_MONOMER or MetaCyc_GHD9_4318_MONOMER

520. MNXR61617_i, EC 2.7.8.6
   UMP(2-) + α-D-galactosyl-diphosphoundecaprenol <=> ditrans,octacis-undecaprenyl phosphate + UDP-alpha-D-galactose  (intracellular)
   Genes: MetaCyc_GHD9_3376_MONOMER or MetaCyc_GHD9_6831_MONOMER

521. MNXR36198_i, EC 2.7.8.13
   UDP-N-acetylmuramoyl-L-alanyl-gamma-D-glutamyl-L-lysyl-D-alanyl-D-alanine(3-) + ditrans,octacis-undecaprenyl phosphate <=> undecaprenyldiphosphonato-N-acetylmuramoyl-L-alanyl-D-gamma-glutamyl-L-lysyl-D-alanyl-D-alanine + UMP(2-)  (intracellular)
   Genes: MetaCyc_GHD9_548_MONOMER

522. MNXR14429_i, EC 3.1.3.2, 3.6.1.29, 3.6.1.5
   H(+) + 2 H(+) + UMP(2-) + 2 phosphate <=> UTP (3-) + 2 H2O  (intracellular)

523. MNXR24870_i, EC 2.7.7.59
   diphosphate(3-) + a uridylylated PII protein <=> a PII protein + UTP (3-)  (intracellular)
   Genes: MetaCyc_GHD9_2092_MONOMER

524. MNXR63879_i, EC 2.4.1.44
   H(+) + UDP + galactosyl-glucosyl-(heptosyl)3-Kdo2-lipid A-bisphosphate <=> UDP-alpha-D-galactose + glucosyl-(heptosyl)3-Kdo2-lipid A-bisphosphate  (intracellular)

525. MNXR37957_i, EC 2.7.1.-
   H(+) + ADP + glucosyl-(heptosyl)3-Kdo2-lipid A-bisphosphate <=> ATP + glucosyl-(heptosyl)3-Kdo2-lipid A-phosphate  (intracellular)

526. MNXR37956_i, EC 2.4.-.-
   H(+) + ADP + glucosyl-(heptosyl)3-Kdo2-lipid A-phosphate <=> ADP-L-glycero-beta-D-manno-heptose + glucosyl-(heptosyl)2-Kdo2-lipid A-phosphate  (intracellular)

527. MNXR37955_i, EC 2.7.1.-
   H(+) + ADP + glucosyl-(heptosyl)2-Kdo2-lipid A-phosphate <=> ATP + glucosyl-(heptosyl)2-Kdo2-lipid A  (intracellular)

528. MNXR63878_i, EC 2.4.1.-
   H(+) + UDP + glucosyl-(heptosyl)2-Kdo2-lipid A <=> UDP-D-glucose(2-) + (heptosyl)2-Kdo2-lipid A  (intracellular)

529. MNXR37951_i, EC 2.-.-.-
   H(+) + ADP + (heptosyl)2-Kdo2-lipid A <=> ADP-L-glycero-beta-D-manno-heptose + heptosyl-Kdo2-lipid A  (intracellular)
   Genes: MetaCyc_GHD9_2734_MONOMER

530. MNXR24189_i
   H(+) + heptosyl-Kdo2-lipid IVA + ADP <=> (KDO)2-lipid IVA + ADP-L-glycero-beta-D-manno-heptose  (intracellular)
   Genes: MetaCyc_GHD9_888_MONOMER or MetaCyc_GHD9_975_MONOMER

531. MNXR37953_i, EC 2.4.-.-
   2 H(+) + ADP-L-glycero-beta-D-manno-heptose + Kdo2-lipid A(6-) <=> ADP + heptosyl-Kdo2-lipid A  (intracellular)
   Genes: MetaCyc_GHD9_888_MONOMER or MetaCyc_GHD9_975_MONOMER

532. MNXR37961_i, EC 2.4.-.-
   H(+) + ADP + lipid A-core <=> ADP-L-glycero-beta-D-manno-heptose + galactosyl-(glucosyl)3-(heptosyl)3-Kdo2-lipid A-bisphosphate  (intracellular)

533. MNXR63881_i, EC 2.4.1.58
   H(+) + UDP + galactosyl-(glucosyl)3-(heptosyl)3-Kdo2-lipid A-bisphosphate <=> UDP-D-glucose(2-) + galactosyl-(glucosyl)2-(heptosyl)3-Kdo2-lipid A-bisphosphate  (intracellular)

534. MNXR63880_i, EC 2.4.1.73
   H(+) + UDP + galactosyl-(glucosyl)2-(heptosyl)3-Kdo2-lipid A-bisphosphate <=> UDP-D-glucose(2-) + galactosyl-glucosyl-(heptosyl)3-Kdo2-lipid A-bisphosphate  (intracellular)

535. MNXR62551_i, EC 2.4.1.173
   H(+) + UDP + cholesteryl beta-D-glucoside <=> cholesterol + UDP-D-glucose(2-)  (intracellular)
   Genes: MetaCyc_GHD9_3877_MONOMER

536. MNXR62549_i, EC 2.4.1.173
   H(+) + UDP + solasodine 3-O-β-D-glucopyranoside <=> UDP-D-glucose(2-) + solasodine  (intracellular)
   Genes: MetaCyc_GHD9_3877_MONOMER

537. MNXR58176_i, EC 2.4.1.173
   H(+) + stigmasterol 3-O-β-D-glucoside + UDP <=> UDP-D-glucose(2-) + phytosterol  (intracellular)
   Genes: MetaCyc_GHD9_3877_MONOMER

538. MNXR64185_i, EC 2.4.1.173
   H(+) + an O-glucosylsterol + UDP <=> UDP-D-glucose(2-) + sterol  (intracellular)
   Genes: MetaCyc_GHD9_3877_MONOMER

539. MNXR62550_i, EC 2.4.1.173
   H(+) + 3-O-β-D-glucosyl-brassicasterol + UDP <=> brassicasterol + UDP-D-glucose(2-)  (intracellular)
   Genes: MetaCyc_GHD9_3877_MONOMER

540. MNXR62552_i, EC 2.4.1.173
   H(+) + 3-O-β-D-glucosyl-β-sitosterol + UDP <=> sitosterol + UDP-D-glucose(2-)  (intracellular)
   Genes: MetaCyc_GHD9_3877_MONOMER

541. MNXR61899_i, EC 2.4.1.12
   cellulose + UDP <=> cellulose + UDP-D-glucose(2-)  (intracellular)
   Genes: MetaCyc_GHD9_1397_MONOMER or MetaCyc_GHD9_1403_MONOMER

542. MNXR49662_i, EC 3.2.1.4
   cellodextrin <=> cellulose + H2O  (intracellular)
   Genes: MetaCyc_GHD9_6841_MONOMER or MetaCyc_GHD9_7060_MONOMER or MetaCyc_GHD9_7061_MONOMER or MetaCyc_GHD9_4681_MONOMER or MetaCyc_GHD9_1398_MONOMER

543. MNXR37188_i, EC 1.1.1.57
   H(+) + NADH(2-) + keto-D-fructuronate <=> D-mannonate + NAD(+)  (intracellular)
   Genes: MetaCyc_GHD9_5745_MONOMER

544. MNXR4977_i, EC 1.1.1.58
   H(+) + NADH(2-) + D-tagaturonate <=> D-altronate + NAD(+)  (intracellular)
   Genes: MetaCyc_GHD9_6391_MONOMER

545. MNXR23091_i, EC 1.2.1.-
   2 H2O + L-1-piperideine-6-carboxylate + NAD(+) <=> H(+) + NADH(2-) + L-2-aminoadipate  (intracellular)
   Genes: MetaCyc_GHD9_5081_MONOMER

546. MNXR37261_i, EC 1.14.13.83
   H2O + NAD(+) + precorrin-3B <=> H(+) + NADH(2-) + precorrin-3A(7-) + dioxygen  (intracellular)
   Genes: MetaCyc_GHD9_1694_MONOMER

547. MNXR24817_i, EC 1.3.1.44
   H(+) + NADH(2-) + a trans-2-enoyl-CoA <=> acyl-CoA + NAD(+)  (intracellular)
   Genes: MetaCyc_GHD9_4893_MONOMER

548. MNXR22988_i, EC 6.2.1.3
   diphosphate(3-) + AMP + acyl-CoA <=> CoA + ATP + oleate  (intracellular)
   Genes: MetaCyc_GHD9_6587_MONOMER or MetaCyc_GHD9_6918_MONOMER or MetaCyc_GHD9_3298_MONOMER or MetaCyc_GHD9_4351_MONOMER or MetaCyc_GHD9_539_MONOMER or MetaCyc_GHD9_1978_MONOMER

549. MNXR2010_i, EC 6.2.1.3
   diphosphate(3-) + AMP + oleoyl-CoA(4-) <=> CoA + ATP + oleate  (intracellular)
   Genes: MetaCyc_GHD9_6587_MONOMER or MetaCyc_GHD9_6918_MONOMER or MetaCyc_GHD9_3298_MONOMER or MetaCyc_GHD9_4351_MONOMER or MetaCyc_GHD9_539_MONOMER or MetaCyc_GHD9_1978_MONOMER

550. MNXR22237_i, EC 3.1.1.1
   H2O + an all-trans-retinyl ester <=> oleate + all-trans-retinol  (intracellular)
   Genes: MetaCyc_GHD9_3532_MONOMER or MetaCyc_GHD9_2699_MONOMER

551. MNXR62631_i, EC 3.1.1.3
   H2O + a dietary all-trans-retinyl ester <=> oleate + all-trans-retinol  (intracellular)
   Genes: MetaCyc_GHD9_3688_MONOMER or MetaCyc_GHD9_4698_MONOMER or MetaCyc_GHD9_4726_MONOMER or MetaCyc_GHD9_5527_MONOMER or MetaCyc_GHD9_60_MONOMER

552. RXN-13872
   NAD(+) <=> cyclic ADP-ribose: C15H20N5O13P2 + nicotinamide  (intracellular)

553. MNXR11688_i, EC 4.2.1.84
   H2O + 3-cyanopyridine <=> nicotinamide  (intracellular)
   Genes: MetaCyc_GHD9_3309_MONOMER or MetaCyc_GHD9_3310_MONOMER

554. RXN-13873
   cyclic ADP-ribose: C15H20N5O13P2 + H2O <=> ADP-D-ribose + H(+)  (intracellular)

555. MNXR62623_i, EC 1.3.1.44
   H(+) + NADH(2-) + trans-hex-2-enoyl-CoA <=> NAD(+) + hexanoyl-CoA  (intracellular)

556. L-iditol:NAD+ 2-oxidoreductase (MNXR10015_i), EC 1.1.1.14
   H(+) + NADH(2-) + L-sorbopyranose <=> L-iditol + NAD(+)  (intracellular)
   Genes: MetaCyc_GHD9_2694_MONOMER
   KEGG R07145

557. MNXR23954_i, EC 1.3.1.9
   H(+) + NADH(2-) + a trans hexadecenoyl-[acp] <=> a palmitoyl-[acp] + NAD(+)  (intracellular)

558. MNXR37887_i, EC 3.1.2.14
   H2O + a palmitoyl-[acp] <=> H(+) + palmitate + holo-[acyl-carrier protein]  (intracellular)

559. MNXR64018_i, EC 2.3.1.41
   a cis-delta19-C38:1-[acp] + a malonyl-[acp] <=> a cis-delta21-3-oxo-C40:1-[acp] + CO(2) + holo-[acyl-carrier protein]  (intracellular)
   Genes: MetaCyc_GHD9_774_MONOMER

560. MNXR37880_i, EC 2.3.1.41
   CO(2) + a 3-oxo-hexanoyl-[acp] + holo-[acyl-carrier protein] <=> a butyryl-[acp] + a malonyl-[acp]  (intracellular)
   Genes: MetaCyc_GHD9_774_MONOMER

561. MNXR63792_i, EC 2.3.1.41
   H(+) + a butyryl-[acp] + malonyl-CoA <=> CoA + CO(2) + a 3-oxo-hexanoyl-[acp]  (intracellular)
   Genes: MetaCyc_GHD9_774_MONOMER or MetaCyc_GHD9_1113_MONOMER

562. MNXR20389_i, EC 1.4.4.2
   glycine + a [glycine-cleavage complex H protein] N6-lipoyl-L-lysine <=> a [glycine-cleavage complex H protein] N6-aminomethyldihydrolipoyl-L-lysine + CO(2)  (intracellular)
   Genes: MetaCyc_GHD9_163_MONOMER

563. MNXR7076_i, EC 4.1.1.68
   H(+) + (3E)-5-oxopent-3-ene-1,2,5-tricarboxylate <=> CO(2) + 2-oxohept-3-enedioate  (intracellular)
   Genes: MetaCyc_GHD9_3361_MONOMER or MetaCyc_GHD9_3362_MONOMER

564. MNXR19210_i, EC 1.14.11.1
   CO(2) + (R)-carnitine + succinate(2-) <=> 2-oxoglutarate + dioxygen + 4-(trimethylammonio)butanoate  (intracellular)
   Genes: MetaCyc_GHD9_5320_MONOMER

565. dTDP-4-amino-4,6-dideoxy-D-galactose:2-oxoglutarate aminotransferase (MNXR33700_i), EC 2.6.1.-, 2.6.1.59
   dTDP-4-amino-4,6-dideoxy-D-galactose + 2-oxoglutarate <=> dTDP-4-dehydro-6-deoxy-alpha-D-glucose + L-glutamate  (intracellular)
   KEGG R04438

566. MNXR63001_i
   L-glutamate + N-acetylglutaminylglutamine amide <=> L-glutamine zwitterion + N-acetylglutaminylglutamine  (intracellular)
   Genes: MetaCyc_GHD9_93_MONOMER or MetaCyc_GHD9_663_MONOMER or MetaCyc_GHD9_779_MONOMER

567. MNXR63000_i
   H(+) + CoA + H2O + N-acetylglutaminylglutamine <=> acetyl-CoA(4-) + 2 L-glutamine zwitterion  (intracellular)

568. MNXR61851_i, EC 2.3.1.9
   CoA + acetoacetyl-CoA <=> 2 acetyl-CoA(4-)  (intracellular)
   Genes: MetaCyc_GHD9_6855_MONOMER or MetaCyc_GHD9_6932_MONOMER or MetaCyc_GHD9_2819_MONOMER or MetaCyc_GHD9_6795_MONOMER or MetaCyc_GHD9_6917_MONOMER or MetaCyc_GHD9_6985_MONOMER or MetaCyc_GHD9_1861_MONOMER or MetaCyc_GHD9_2856_MONOMER

569. MNXR62028_i, EC 2.3.1.9
   CoA + 2-methylacetoacetyl-CoA(4-) <=> acetyl-CoA(4-) + propanoyl-CoA  (intracellular)
   Genes: MetaCyc_GHD9_2819_MONOMER or MetaCyc_GHD9_6795_MONOMER or MetaCyc_GHD9_6917_MONOMER or MetaCyc_GHD9_6985_MONOMER or MetaCyc_GHD9_1861_MONOMER or MetaCyc_GHD9_2856_MONOMER

570. MNXR61505_i, EC 2.3.1.176
   CoA + 3alpha,7alpha,12alpha-trihydroxy-24-oxo-5beta-cholestan-26-oyl-CoA(4-) <=> choloyl-CoA + propanoyl-CoA  (intracellular)
   Genes: MetaCyc_GHD9_4430_MONOMER

571. MNXR62672_i, EC 2.3.1.176
   CoA + 3,24-dioxocholest-4-en-26-oyl-CoA <=> 3-oxochol-4-en-24-oyl-CoA + propanoyl-CoA  (intracellular)
   Genes: MetaCyc_GHD9_4430_MONOMER

572. MNXR63834_i, EC 2.3.1.176
   CoA + 3α,7α-dihydroxy-24-oxo-5β-cholestanoyl CoA <=> chenodeoxycholoyl-CoA + propanoyl-CoA  (intracellular)
   Genes: MetaCyc_GHD9_4430_MONOMER

573. MNXR62625_i, EC 2.3.1.9
   CoA + β-ketovaleryl-CoA <=> acetyl-CoA(4-) + propanoyl-CoA  (intracellular)
   Genes: MetaCyc_GHD9_2819_MONOMER or MetaCyc_GHD9_6795_MONOMER or MetaCyc_GHD9_6917_MONOMER or MetaCyc_GHD9_6985_MONOMER or MetaCyc_GHD9_1861_MONOMER or MetaCyc_GHD9_2856_MONOMER

574. MNXR62076_i, EC 1.3.8.-
   an oxidized electron-transfer flavoprotein + propanoyl-CoA <=> a reduced electron-transfer flavoprotein + acryloyl-CoA(4-)  (intracellular)

575. MNXR36760_i, EC 1.3.8.5
   an oxidized electron-transfer flavoprotein + 2-methylbutanoyl-CoA <=> a reduced electron-transfer flavoprotein + 2-methylbut-2-enoyl-CoA  (intracellular)

576. MNXR63112_i, EC 1.3.8.7
   an oxidized electron-transfer flavoprotein + decanoyl-CoA <=> a reduced electron-transfer flavoprotein + trans-dec-2-enoyl-CoA  (intracellular)
   Genes: MetaCyc_GHD9_6416_MONOMER

577. MNXR20180_i, EC 1.3.8.1
   crotonoyl-CoA(4-) + a reduced electron-transfer flavoprotein <=> an oxidized electron-transfer flavoprotein + butanoyl-CoA  (intracellular)

578. MNXR61857_i, EC 1.3.8.-
   an oxidized electron-transfer flavoprotein + a 2,3,4-saturated fatty acyl CoA <=> a reduced electron-transfer flavoprotein + a trans-2-enoyl-CoA  (intracellular)
   Genes: MetaCyc_GHD9_6277_MONOMER or MetaCyc_GHD9_6416_MONOMER or MetaCyc_GHD9_6420_MONOMER or MetaCyc_GHD9_6421_MONOMER or MetaCyc_GHD9_3380_MONOMER or MetaCyc_GHD9_3983_MONOMER or MetaCyc_GHD9_5012_MONOMER

579. MNXR62459_i, EC 1.3.8.7
   an oxidized electron-transfer flavoprotein + a medium-chain 2,3,4-saturated fatty acyl CoA <=> a reduced electron-transfer flavoprotein + a medium-chain trans-2,3-dehydroacyl-CoA  (intracellular)
   Genes: MetaCyc_GHD9_6277_MONOMER or MetaCyc_GHD9_6416_MONOMER or MetaCyc_GHD9_6420_MONOMER or MetaCyc_GHD9_6421_MONOMER or MetaCyc_GHD9_3380_MONOMER or MetaCyc_GHD9_3983_MONOMER or MetaCyc_GHD9_5012_MONOMER

580. MNXR20332_i, EC 5.3.3.8
   a cis-3-enoyl-CoA <=> a trans-2-enoyl-CoA  (intracellular)
   Genes: MetaCyc_GHD9_1977_MONOMER

581. MNXR62627_i, EC 2.3.1.16
   CoA + 3-oxohexanoyl-CoA <=> acetyl-CoA(4-) + butanoyl-CoA  (intracellular)
   Genes: MetaCyc_GHD9_6855_MONOMER

582. MNXR24111_i, EC 2.3.1.12
   CoA + a [pyruvate dehydrogenase E2 protein] N6-S-acetyldihydrolipoyl-L-lysine <=> a [pyruvate dehydrogenase E2 protein] N6-dihydrolipoyl-L-lysine + acetyl-CoA(4-)  (intracellular)
   Genes: MetaCyc_GHD9_4218_MONOMER

583. MNXR24110_i, EC 1.8.1.4
   H(+) + NADH(2-) + a [pyruvate dehydrogenase E2 protein] N6-lipoyl-L-lysine <=> a [pyruvate dehydrogenase E2 protein] N6-dihydrolipoyl-L-lysine + NAD(+)  (intracellular)
   Genes: MetaCyc_GHD9_4218_MONOMER or MetaCyc_GHD9_1257_MONOMER or MetaCyc_GHD9_1528_MONOMER or MetaCyc_GHD9_2212_MONOMER

584. MNXR23952_i, EC 1.3.1.9
   H(+) + NADH(2-) + a trans dodec-2-enoyl-[acp] <=> a dodecanoyl-[acp] + NAD(+)  (intracellular)

585. MNXR23951_i, EC 1.3.1.9
   H(+) + NADH(2-) + a trans-Δ2-decenoyl-[acp] <=> a decanoyl-[acp] + NAD(+)  (intracellular)

586. MNXR23949_i, EC 1.3.1.9
   H(+) + NADH(2-) + a trans hex-2-enoyl-[acp] <=> a hexanoyl-[acp] + NAD(+)  (intracellular)

587. MNXR23948_i, EC 1.3.1.9
   H(+) + NADH(2-) + a crotonyl-[acp] <=> a butyryl-[acp] + NAD(+)  (intracellular)

588. MNXR22917_i, EC 1.8.1.4
   H(+) + NADH(2-) + a [2-oxoglutarate dehydrogenase E2 protein] N6-lipoyl-L-lysine <=> a [2-oxoglutarate dehydrogenase E2 protein] N6-dihydrolipoyl-L-lysine + NAD(+)  (intracellular)
   Genes: MetaCyc_GHD9_1257_MONOMER or MetaCyc_GHD9_1528_MONOMER or MetaCyc_GHD9_2212_MONOMER

589. MNXR23934_i, EC 1.3.1.9
   H(+) + NADH(2-) + a trans-octadec-2-enoyl-[acp] <=> a stearoyl-[acp] + NAD(+)  (intracellular)

590. MNXR63775_i, EC 3.1.2.14
   H2O + a stearoyl-[acp] <=> H(+) + stearate + holo-[acyl-carrier protein]  (intracellular)

591. MNXR64033_i, EC 2.3.1.41
   a cis-delta7-C26:1-[acp] + a malonyl-[acp] <=> a cis-delta9-3-oxo-C28:1-[acp] + CO(2) + holo-[acyl-carrier protein]  (intracellular)
   Genes: MetaCyc_GHD9_774_MONOMER

592. MNXR37790_i
   a 3-oxo-petroslinoyl-[acp] + CO(2) + holo-[acyl-carrier protein] <=> a Δ4-hexadecenoyl-[acp] + a malonyl-[acp]  (intracellular)

593. MNXR37931_i
   a cis-Δ3-decenoyl-[acp] + a malonyl-[acp] <=> a 3-oxo-cis-Δ5-dodecenoyl-[acp] + CO(2) + holo-[acyl-carrier protein]  (intracellular)

594. MNXR37479_i
   intracellular S0 + holo-[acyl-carrier protein] <=> a perthiol + intracellular S0  (intracellular)

595. MNXR37480_i
   a DsrEFH complex + a perthiol <=> [DsrEFH complex] persulfide + holo-[acyl-carrier protein]  (intracellular)

596. MNXR21810_i
   a DsrEFH complex + [DsrC] persulfide <=> [DsrEFH complex] persulfide + a DsrC sulfur carrier protein  (intracellular)

597. MNXR21790_i, EC 1.8.99.1
   3 H2O + [DsrC] persulfide <=> HSO(3)(-) + a DsrC sulfur carrier protein  (intracellular)
   Genes: MetaCyc_GHD9_5889_MONOMER

598. MNXR21792_i
   a DsrC protein with an intramolecular disulfide bond <=> a DsrC sulfur carrier protein  (intracellular)

599. MNXR23192_i
   H(+) + HSO(3)(-) <=> HSO(3)(-)  (intracellular)

600. MNXR21811_i, EC 1.8.99.1
   3 H2O + [DsrC] persulfide <=> HSO(3)(-) + a DsrC protein with an intramolecular disulfide bond  (intracellular)
   Genes: MetaCyc_GHD9_5889_MONOMER

601. MNXR37478_i
   a DsrC protein with an intramolecular disulfide bond + hydrogen sulfide <=> [DsrC] persulfide  (intracellular)